604330.0 (lanl/friendlyNets): Pentose phosphate pathway
Organism: Parafannyhessea umbonata
11 reactions and 20 genes.
The model file names no subsystems; reactions are grouped by the subsystem or pathway that their identifiers have in BiGG, VMH, KEGG or MetaCyc, so a group may be only a fragment of its pathway.

1. ATP:D-ribose 5-phosphotransferase, EC 2.7.1.15
   D-Ribose + ATP => ADP + H+ + ribose-5-phosphate  (cytosol)
   Genes: SDR65813.1 or SDR93826.1 or SDR66604.1

2. D-ribose-5-phosphate aldose-ketose-isomerase, EC 5.3.1.6
   ribose-5-phosphate <=> D-Ribulose5-phosphate  (cytosol)
   Genes: SDS04174.1

3. D-Ribulose-5-phosphate 3-epimerase, EC 5.1.3.1
   D-Ribulose5-phosphate <=> D-Xylulose5-phosphate  (cytosol)
   Genes: SDR73387.1

4. D-Xylulose 5-phosphate D-glyceraldehyde-3-phosphate-lyase (adding phosphate; acetyl-phosphate-forming), EC 4.1.2.22, 4.1.2.9
   Phosphate + D-Xylulose5-phosphate => H2O + Glyceraldehyde3-phosphate + Acetylphosphate  (cytosol)
   Genes: SDR90879.1

5. sedoheptulose-7-phosphate:D-glyceraldehyde-3-phosphate glyceronetransferase, EC 2.2.1.2
   Sedoheptulose7-phosphate + Glyceraldehyde3-phosphate <=> D-fructose-6-phosphate + D-Erythrose4-phosphate  (cytosol)
   Genes: SDR89614.1 or SDR64861.1 or SDR98219.1

6. 2-deoxy-D-ribose-5-phosphate acetaldehyde-lyase (D-glyceraldehyde-3-phosphate-forming), EC 4.1.2.4
   deoxyribose-5-phosphate <=> Acetaldehyde + Glyceraldehyde3-phosphate  (cytosol)
   Genes: SDS01481.1 or SDR89404.1

7. Sedoheptulose-7-phosphate:D-glyceraldehyde-3-phosphate glycolaldehyde transferase, EC 2.2.1.1
   Glyceraldehyde3-phosphate + Sedoheptulose7-phosphate <=> ribose-5-phosphate + D-Xylulose5-phosphate  (cytosol)
   Genes: SDS02632.1 or SDR64864.1 or SDR97996.1 or SDR65767.1 or SDR64863.1 or SDR98023.1 or SDS02581.1 or SDR65761.1

8. ATP:D-ribose-5-phosphate diphosphotransferase, EC 2.7.6.1
   ATP + ribose-5-phosphate <=> AMP + H+ + PRPP  (cytosol)
   Genes: SDR94396.1

9. D-arabino-hex-3-ulose-6-phosphate formaldehyde-lyase (D-ribulose-5-phosphate-forming), EC 4.1.2.43
   Formaldehyde + D-Ribulose5-phosphate => D-arabino-6-Phospho-hex-3-ulose  (cytosol)

10. D-arabino-hex-3-ulose-6-phosphate isomerase, EC 5.3.1.27
   D-arabino-6-Phospho-hex-3-ulose => 6-O-phosphonato-beta-D-fructofuranose  (cytosol)

11. Deoxyribokinase, EC 2.7.1.15
   ADP + H+ + deoxyribose-5-phosphate <=> ATP + Thyminose  (cytosol)
   Genes: SDR65813.1 or SDR93826.1 or SDR66604.1

Genes: SDS04174.1, SDR65813.1, SDR93826.1, SDR66604.1, SDR73387.1, SDR89614.1, SDR64861.1, SDR98219.1, SDS01481.1, SDR89404.1, SDR94396.1, SDR90879.1, SDS02632.1, SDR64864.1, SDR97996.1, SDR65767.1, SDR64863.1, SDR98023.1, SDS02581.1, SDR65761.1